Flagellar assembly - Chlamydia trachomatis Sweden2
KEGG pathway csw02040
Organism: Chlamydia trachomatis Sweden2 (Prokaryotes > Bacteria > Chlamydiota > Chlamydia)
Derived from the reference map by orthology, which does not show that the pathway is active here.
Class: Cellular Processes > Cell motility

## Genes
* fliF (SW2_7311): flagellar M-Ring Protein [K02409]
* SW2_7301: conserved hypothetical protein [K02411]
* fliI (SW2_7291): flagellum-specific ATP synthase [K02412; EC 7.4.2.8]
* sctQ (SW2_6841): Type III secretion component, basal body [K02417]
* flhA (SW2_0611): Flagellar biosynthesis protein (export) [K02400]
* rpoD (SW2_6261): RNA polymerase sigma factor [K03086]
* rpoN (SW2_6201): RNA polymerase sigma-54 factor [K03092]
* fliA (SW2_0621): RNA polymerase sigma factor [K02405]
